Path2Models BMID000000141333: Riboflavin metabolism
Organism: Buchnera aphidicola subsp. Schizaphis graminum (strain Sg)
10 reactions and 14 genes.
The model assigns no subsystems; reactions are grouped by the KEGG pathway of their KEGG reaction, so a group may be only a fragment of its pathway. Arrows are two-way because the pipeline did not curate directions.

reaction | equation | compartment | EC | gene rule | PMID
ATP:FMN adenylyltransferase | H(+) + ATP + flavin mononucleotide ⇌ diphosphate(3-) + FAD | intracellular | 2.7.7.2 | ribF or MetaCyc_BU150_MONOMER | -
GTP 7,8-8,9-dihydrolase (diphosphate-forming) | 3 H2O + GTP ⇌ 2 H(+) + diphosphate(3-) + formate + 2,5-diamino-4-hydroxy-6-(5-phosphonatoribosylamino)pyrimidine(3-) | intracellular | 3.5.4.25 | ribA or MetaCyc_BU271_MONOMER | -
2,5-Diamino-6-hydroxy-4-(5-phosphoribosylamino)-pyrimidine 2-aminohydrolase | H(+) + H2O + 2,5-diamino-4-hydroxy-6-(5-phosphonatoribosylamino)pyrimidine(3-) ⇌ NH4(+) + 5-amino-6-(5-phospho-D-ribosylamino)uracil | intracellular | 3.5.4.26 | BUsg445 or MetaCyc_BU461_MONOMER | -
5-amino-6-(5-phosphoribitylamino)uracil:NADP+ 1'-oxidoreductase | H(+) + 5-amino-6-(5-phospho-D-ribosylamino)uracil + NADPH ⇌ 5-amino-6-(5-phospho-D-ribitylamino)uracil + NADP(+) | intracellular | 1.1.1.193 | BUsg446 or MetaCyc_BU462_MONOMER | -
R07280 | 5-amino-6-(D-ribitylamino)uracil + phosphate ⇌ 5-amino-6-(5-phospho-D-ribitylamino)uracil + H2O | intracellular | 3.1.3.- | - | -
D-ribulose 5-phosphate formate-lyase (L-3,4-dihydroxybutan-2-one 4-phosphate-forming) | H(+) + 1-deoxy-L-glycero-tetrulose 4-phosphate + formate ⇌ D-ribulose 5-phosphate(2-) | intracellular | 4.1.99.12 | ribB or MetaCyc_BU059_MONOMER | -
ATP:riboflavin 5'-phosphotransferase | H(+) + flavin mononucleotide + ADP ⇌ riboflavin + ATP | intracellular | 2.7.1.26 | ribF or MetaCyc_BU150_MONOMER | -
6,7-Dimethyl-8-(1-D-ribityl)lumazine:6,7-dimethyl-8-(1-D-ribityl)lumazine 2,3-butanediyltransferase | H(+) + riboflavin + 5-amino-6-(D-ribitylamino)uracil ⇌ H(+) + 2 6,7-dimethyl-8-(1-D-ribityl)lumazine | intracellular | 2.5.1.9 | BUSG_RS00575 or MetaCyc_BU112_MONOMER or MetaCyc_BU459_MONOMER | -
5-amino-6-(D-ribitylamino)uracil butanedionetransferase | H(+) + 6,7-dimethyl-8-(1-D-ribityl)lumazine + 2 H2O + phosphate ⇌ H(+) + 1-deoxy-L-glycero-tetrulose 4-phosphate + 5-amino-6-(D-ribitylamino)uracil | intracellular | 2.5.1.78, 2.5.1.9 | ribH or MetaCyc_BU459_MONOMER | -
CTP:riboflavin 5'-phosphotransferase | H(+) + CDP + flavin mononucleotide ⇌ riboflavin + CTP(3-) | intracellular | 2.7.1.161 | ribF | -

Genes: ribB, MetaCyc_BU059_MONOMER, ribF, MetaCyc_BU150_MONOMER, ribA, MetaCyc_BU271_MONOMER, BUsg445, MetaCyc_BU461_MONOMER, BUsg446, MetaCyc_BU462_MONOMER, ribH, MetaCyc_BU459_MONOMER, BUSG_RS00575, MetaCyc_BU112_MONOMER